823.0 (lanl/friendlyNets): Pyruvate metabolism
Organism: Parabacteroides distasonis
9 reactions and 12 genes.
The model file names no subsystems; reactions are grouped by the subsystem or pathway that their identifiers have in BiGG, VMH, KEGG or MetaCyc, so a group may be only a fragment of its pathway.

1. oxaloacetate carboxy-lyase (pyruvate-forming), EC 1.1.1.38, 1.1.1.40, 4.1.1.112
   Oxaloacetate + H+ → CO2 + Pyruvate  (cytosol)
   Genes: QIX66053.1

2. (R)-Lactate:NAD+ oxidoreductase, EC 1.1.1.28
   NAD + D-Lactate ⇌ NADH + Pyruvate + H+  (cytosol)
   Genes: QIX66837.1

3. ATP:pyruvate,phosphate phosphotransferase, EC 2.7.9.1
   ATP + Phosphate + Pyruvate → PPi + AMP + Phosphoenolpyruvate + 2 H+  (cytosol)
   Genes: QIX66812.1

4. (R)-Lactaldehyde:NAD+ oxidoreductase, EC 1.1.1.21, 1.1.1.78, 1.1.1.79
   D-Lactaldehyde + NAD ⇌ NADH + H+ + 2-Oxopropanal  (cytosol)
   Genes: QIX66313.1 or QIX64928.1 or QIX66313.1 or QIX64928.1

5. (R)-S-Lactoylglutathione methylglyoxal-lyase (isomerizing), EC 4.4.1.5
   (R)-S-Lactoylglutathione ⇌ GSH + 2-Oxopropanal  (cytosol)
   Genes: QIX65552.1

6. (S)-lactaldehyde:NAD+ oxidoreductase, EC 1.2.1.-, 1.2.1.21, 1.2.1.22
   L-Lactaldehyde + H2O + NAD ⇌ L-Lactate + NADH + 2 H+  (cytosol)
   Genes: QIX64028.1

7. Acetyl phosphate phosphohydrolase, EC 3.6.1.7
   H2O + Acetylphosphate → Phosphate + Acetate + H+  (cytosol)
   Genes: QIX63732.1

8. (S)-Malate:NADP+ oxidoreductase(oxaloacetate-decarboxylating), EC 1.1.1.40
   NADP + L-Malate → NADPH + CO2 + Pyruvate  (cytosol)
   Genes: QIX66314.1

9. Acetyl-CoA:formate C-acetyltransferase, EC 2.3.1.54
   Acetyl-CoA + Formate → CoA + Pyruvate  (cytosol)
   Genes: QIX63793.1 or QIX66626.1 or QIX65349.1

Genes: QIX66053.1, QIX66837.1, QIX66313.1, QIX64928.1, QIX64028.1, QIX66812.1, QIX63732.1, QIX66314.1, QIX63793.1, QIX66626.1, QIX65349.1, QIX65552.1